De Novo Triacylglycerol Biosynthesis TG(i-24:0/10:0/i-12:0) (SMP0042468, PW043372)

Organism: Homo sapiens
Category: Metabolic

Summary
A triglyceride (TG, triacylglycerol, TAG, or triacylglyceride) is an ester derived from glycerol and three fatty acids. Triglycerides are the main constituents of body fat in humans and other animals, as well as vegetable fat. They are also present in the blood to enable the bidirectional transference of adipose fat and blood glucose from the liver, and are a major component of human skin oils. (Wikipedia) De novo biosynthesis of triglycerides is also known as the phosphatidic acid pathway, and it is mainly associated with the liver and adipose tissue. All membrane-localized enzymes are coloured dark green in the image. First, dihydroxyacetone phosphate (or glycerone phosphate) from glycolysis is used by the cytosolic enzyme glycerol-3-phosphate dehydrogenase [NAD(+)] to synthesize sn-glycerol 3-phosphate. Second, the mitochondrial outer membrane enzyme glycerol-3-phosphate acyltransferase esterifies an acyl-group to the sn-1 position of sn-glycerol 3-phosphate to form 1-acyl-sn-glycerol 3-phosphate (lysophosphatidic acid or LPA). The next three steps are localized to the endoplasmic reticulum membrane. The enzyme 1-acyl-sn-glycerol-3-phosphate acyltransferase converts LPA into phosphatidic acid (1,2-diacyl-sn-glycerol 3-phosphate) by esterifying an acyl-group to the sn-2 position of the glycerol backbone. Next, magnesium-dependent phosphatidate phosphatase catalyzes the conversion of phosphatidic acid into diacylglycerol. Last, the enzyme diacylglycerol O-acyltransferase synthesizes triacylglycerol from diacylglycerol and a fatty acyl-CoA.

Reactions and transport
1. NADH + Dihydroxyacetone phosphate + Hydrogen Ion => NAD + Glycerol 3-phosphate; catalysed by Glycerol-3-phosphate dehydrogenase [NAD(+)], cytoplasmic (GPD1)
2. Isotetracosanoyl-CoA + Glycerol 3-phosphate => Coenzyme A + LPA(i-24:0/0:0); catalysed by Glycerol-3-phosphate acyltransferase 1, mitochondrial (GPAM)
3. LPA(i-24:0/0:0) + Decanoyl-CoA => Coenzyme A + PA(i-24:0/10:0); catalysed by 1-acyl-sn-glycerol-3-phosphate acyltransferase alpha (AGPAT1)
4. Water + PA(i-24:0/10:0) => DG(i-24:0/10:0/0:0) + Phosphate; catalysed by Phosphatidate phosphatase LPIN1 (LPIN1)
5. Isododecanoyl-CoA + DG(i-24:0/10:0/0:0) => Coenzyme A + TG(i-24:0/10:0/i-12:0); catalysed by Diacylglycerol O-acyltransferase 1 (DGAT1)

Linked pathways
Glycolysis via Dihydroxyacetone phosphate

Proteins
Glycerol-3-phosphate acyltransferase 1, mitochondrial (GPAM, Q9HCL2); Glycerol-3-phosphate dehydrogenase [NAD(+)], cytoplasmic (GPD1, P21695); 1-acyl-sn-glycerol-3-phosphate acyltransferase alpha (AGPAT1, Q99943); Diacylglycerol O-acyltransferase 1 (DGAT1, O75907); Phosphatidate phosphatase LPIN1 (LPIN1, Q14693)

Metabolites
Coenzyme A; DG(i-24:0/10:0/0:0); Decanoyl-CoA; Dihydroxyacetone phosphate; Glycerol 3-phosphate; Hydrogen Ion; Isododecanoyl-CoA; Isotetracosanoyl-CoA; LPA(i-24:0/0:0); NAD; NADH; PA(i-24:0/10:0); Phosphate; TG(i-24:0/10:0/i-12:0); Water

References
PMID 18238778, PMID 21873652, PMID 16214399, PMID 8944226, PMID 24549054, PMID 7772607, PMID 14702039, PMID 17974005